EMBL GEMs Olegusella massiliensis KHD7: Galactose metabolism
Organism: Olegusella massiliensis KHD7
3 reactions.
The model file names no subsystems; reactions are grouped by the subsystem or pathway that their identifiers have in BiGG, VMH, KEGG or MetaCyc, so a group may be only a fragment of its pathway.

1. Galactose 1 phosphate uridylyltransferase (GALT), EC 2.7.7.64
   Alpha-D-Galactose 1-phosphate + H+ + UTP <=> Diphosphate + UDPgalactose  (cytosol)

2. Beta-glucuronidase (tryptophanyl) (GLCAASE3)
   H2O + Tryptophanyl-beta-D-glucuronide => D-Glucuronate + H+ + L-Tryptophan  (cytosol)

3. Glucuronosyltransferase (tryptophanyl) (GLCURT)
   L-Tryptophan + UDP-D-glucuronate <=> UDP + Tryptophanyl-beta-D-glucuronide  (cytosol)